One subsystem of SRR9205783.asm1 (Gibbons-Lab/2021_microbiome_course_data), a genome-scale metabolic model of an organism or community that the file does not name: 18 reactions and 19 genes.
The model file names no subsystems; reactions are grouped by the subsystem or pathway that their identifiers have in BiGG, VMH, KEGG or MetaCyc, so a group may be only a fragment of its pathway.

1. Alkaline phosphatase  Dihydroneopterin, EC 3.1.3.1
   2-Amino-4-hydroxy-6-(erythro-1,2,3-trihydroxypropyl)dihydropteridine triphosphate + 3 H2O → Dihydroneopterin + 2 H+ + 3 Phosphate  (cytosol)
   Genes: k141_112_2

2. Folate reductase, EC 1.5.1.3
   Folate + NADPH + H+ → 7,8-Dihydrofolate + NADP+  (cytosol)
   Genes: k141_19_21

3. Formimidoyltransferase cyclodeaminase reversible, EC 4.3.1.4
   5-Formiminotetrahydrofolate + 2 H+ → 5,10-Methenyltetrahydrofolate + Ammonium  (cytosol)
   Genes: k141_127_18

4. Methenyltetrahydrofolate cyclohydrolase, EC 1.5.1.15, 3.5.4.9
   H2O + 5,10-Methenyltetrahydrofolate ⇌ 10-Formyltetrahydrofolate + H+  (cytosol)
   Genes: k141_114_71 or k141_127_16 or k141_58_49

5. Formyltetrahydrofolate deformylase, EC 3.5.1.10
   10-Formyltetrahydrofolate + H2O → Formate + H+ + 5,6,7,8-Tetrahydrofolate  (cytosol)
   Genes: k141_46_120

6. Formate-tetrahydrofolate ligase, EC 6.3.4.3
   ATP + Formate + 5,6,7,8-Tetrahydrofolate → 10-Formyltetrahydrofolate + ADP + Phosphate  (cytosol)
   Genes: k141_114_71 or k141_58_49

7. Glycine Cleavage System, EC 1.4.4.2, 1.8.1.4, 2.1.2.10
   Glycine + NAD+ + 5,6,7,8-Tetrahydrofolate → CO2 + 5,10-Methylenetetrahydrofolate + NADH + Ammonium  (cytosol)
   Genes: k141_128_30 or (k141_113_27 and k141_128_30 and k141_70_18 and k141_92_6)

8. Methylenetetrahydrofolate dehydrogenase (NADP), EC 1.5.1.5
   5,10-Methylenetetrahydrofolate + NADP+ ⇌ 5,10-Methenyltetrahydrofolate + NADPH  (cytosol)
   Genes: k141_114_71 or k141_58_49

9. Methenyltetrahydrofolate cyclohydrolase, EC 1.5.1.15, 3.5.4.9
   H2O + 5,10-Methenyltetrahydrofolate → 10-Formyltetrahydrofolate + H+  (cytosol)
   Genes: k141_58_49

10. Tetrahydrofolate aminomethyltransferase, EC 2.1.2.10
   H2O + 5,10-Methenyltetrahydrofolate → 5-Formyltetrahydrofolate + H+  (cytosol)
   Genes: k141_114_70

11. Aminomethyltransferase, EC 2.1.2.10
   5-Formyltetrahydrofolate + H+ → H2O + 5,10-Methenyltetrahydrofolate  (cytosol)
   Genes: k141_92_6

12. 5 formethyltetrahydrofolate cyclo ligase, EC 6.3.3.2
   5-Formyltetrahydrofolate + ATP → ADP + 5,10-Methenyltetrahydrofolate + Phosphate  (cytosol)
   Genes: k141_13_16

13. 5-Formyltetrahydrofolate, EC 2.1.2.5
   5-Formyltetrahydrofolate + L-Glutamate → N-Formyl-L-glutamate + 5,6,7,8-Tetrahydrofolate  (cytosol)
   Genes: k141_127_18

14. Methylenetetrahydrofolate dehydrogenase  NAD, EC 1.5.1.15
   5,10-Methylenetetrahydrofolate + NAD+ → 5,10-Methenyltetrahydrofolate + NADH  (cytosol)
   Genes: k141_100_22 or k141_58_49

15. 5,10-methylenetetrahydrofolate reductase (NADH), EC 1.5.1.20
   2 H+ + 5,10-Methylenetetrahydrofolate + NADH → 5-Methyltetrahydrofolate + NAD+  (cytosol)
   Genes: k141_81_4

16. 5 10 methylenetetrahydrofolatereductase  NADPH, EC 1.5.1.20
   2 H+ + 5,10-Methylenetetrahydrofolate + NADPH → 5-Methyltetrahydrofolate + NADP+  (cytosol)
   Genes: k141_62_85 or k141_81_4

17. 2-amino-4-hydroxy-6-hydroxymethyldihydropteridine diphosphokinase
   2 Amino 4 hydroxy 6 hydroxymethyl 7 8 dihydropteridine + ATP → 2 Amino 4 hydroxy 6 hydroxymethyl 7 8 dihydropteridine diphosphate + AMP + H+  (cytosol)
   Genes: k141_38_150 or k141_55_53 or k141_96_35

18. Dihydropteroate synthase, EC 2.5.1.15
   2 Amino 4 hydroxy 6 hydroxymethyl 7 8 dihydropteridine diphosphate + 4-Aminobenzoate → Dihydropteroate + Diphosphate  (cytosol)
   Genes: k141_38_150

Genes: k141_112_2, k141_38_150, k141_19_21, k141_92_6, k141_127_18, k141_13_16, k141_46_120, k141_114_71, k141_58_49, k141_128_30, k141_113_27, k141_70_18, k141_55_53, k141_96_35, k141_127_16, k141_100_22, k141_81_4, k141_62_85, k141_114_70

Subsystem: Folate Metabolism